One subsystem of 1282.4634 (emmamglass/PATHGENN), a genome-scale metabolic model of Staphylococcus epidermidis: 4 reactions and 14 genes.
The model file names no subsystems; reactions are grouped by the subsystem or pathway that their identifiers have in BiGG, VMH, KEGG or MetaCyc, so a group may be only a fragment of its pathway.
Gene identifiers with a prefix, such as sep:SE0346, appear to be sequence matches in KEGG and can belong to other species.

1. Acetyl-Coa C-Acyltransferase, Putative / 3-Ketoacyl-Coa Thiolase, Putative, EC 2.3.1.9
   2 Acetyl-CoA ⇌ Acetoacetyl-CoA + CoA  (cytosol)
   Genes: sep:SE0346 or ser:SERP0032

2. primary_alcohol:NAD+ oxidoreductase, EC 1.1.1.1, 1.1.1.71
   1-Alcohol + NAD ⇌ RCHO + NADH + H+  (cytosol)
   Genes: ser:SERP1962 or efq:DR75_2149 or sep:SE0375 or ser:SERP0389 or reh:H16_B1699 or std:SPPN_10495 or ser:SERP2469

3. Aldehyde:NAD+ oxidoreductase, EC 1.2.1.3, 1.2.1.5
   H2O + NAD + RCHO ⇌ Fatty acid + NADH + 2 H+  (cytosol)
   Genes: ser:SERP2084 or ser:SERP1729 or sld:T261_0279 or seps:DP17_549

4. Probable Enoyl-Coa Hydratase/Isomerase, EC 4.2.1.-, 4.2.1.17, 4.2.1.55
   Crotonyl-CoA + H2O ⇌ (S)-3-Hydroxybutyryl-CoA  (cytosol)
   Genes: dex:HWD60_13890

Genes: sep:SE0346, ser:SERP0032, ser:SERP1962, efq:DR75_2149, sep:SE0375, ser:SERP0389, reh:H16_B1699, std:SPPN_10495, ser:SERP2469, dex:HWD60_13890, ser:SERP2084, ser:SERP1729, sld:T261_0279, seps:DP17_549

Subsystem: Fatty Acid Degradation